One subsystem of EMBL GEMs Clostridium lentocellum DSM 5427, a genome-scale metabolic model of Clostridium lentocellum DSM 5427: 3 reactions and 2 genes.
The model file names no subsystems; reactions are grouped by the subsystem or pathway that their identifiers have in BiGG, VMH, KEGG or MetaCyc, so a group may be only a fragment of its pathway.

1. Starch hydrolysis by alpha-1,4-amylase and alpha-1,6 pullulanase
   499 H2O + Starch n=1200 repeat units (300 repeat units amylose, 900 repeat units amylopectin, corresponds to potatoe starch) → 100 D-Glucose + 100 Maltose + 300 Maltotriose  (extracellular space)
   Genes: WP_013657920.1 and WP_013657948.1

2. Amylose hydrolysis by alpha-1,4-amylase
   199 H2O + Amylose (n=300 repeat units, alpha-1,4-glc) → 100 D-Glucose + 100 Maltose  (extracellular space)
   Genes: WP_013657948.1

3. Pullulane hydrolysis by alpha-1,6 pullulanase and ?
   399 H2O + Pullulan (n=1200 repeat units, alpha-1,4 and alph-1,6 bounds) → 400 Maltotriose  (extracellular space)
   Genes: WP_013657920.1

Genes: WP_013657920.1, WP_013657948.1

Subsystem: Starch metabolism